Pentose and glucuronate interconversions in Rothia dentocariosa ATCC 17931
Subsystem of 762948.4 (emmamglass/PATHGENN), a genome-scale metabolic model of Rothia dentocariosa ATCC 17931. It holds 3 reactions and 3 genes.
The model file names no subsystems; reactions are grouped by the subsystem or pathway that their identifiers have in BiGG, VMH, KEGG or MetaCyc, so a group may be only a fragment of its pathway.
Gene identifiers with a prefix, such as rdn:HMPREF0733_10210, appear to be sequence matches in KEGG and can belong to other species.

1. GALU (rxn38117_c), EC 2.7.7.9
   Glucose-1-phosphate + UTP <-> PPi + UDP-glucose  (cytosol)
   Genes: rdn:HMPREF0733_10210

2. 2,3-cis-polyol(DPN) dehydrogenase (C3-5) (rxn37675_c), EC 1.1.1.9
   Xylitol + NAD <-> D-Lyxulose + NADH + H+  (cytosol)
   Genes: rdn:HMPREF0733_11304

3. 2,5-dioxopentanoate:NADP+ 5-oxidoreductase (rxn00196_c), EC 1.2.1.26, 1.2.1.3
   2,5-Dioxopentanoate + H2O + NADP <-> NADPH + 2-Oxoglutarate + 2 H+  (cytosol)
   Genes: rdn:HMPREF0733_11439

Genes: rdn:HMPREF0733_10210, rdn:HMPREF0733_11304, rdn:HMPREF0733_11439